Biosynthesis of unsaturated fatty acids in an organism or community that the file does not name
Subsystem of target_model_Cluster23_nrps_ladderane (kaist-sbml/gem), a genome-scale metabolic model of an organism or community that the file does not name. It holds 5 reactions and 3 genes.

reaction | equation | compartment | EC | gene rule | PMID
R07953: rxn07743 | CoA + (6Z,9Z,12Z,15Z,18Z)-3-Oxotetracosapenta-6,9,12,15,18-enoyl-CoA ⇌ (4Z,7Z,10Z,13Z,16Z)-Docosapentaenoyl-CoA + Acetyl-CoA | cytoplasm | - | SVEN_RS09860 | -
R07937: rxn07727 | CoA + (6Z,9Z,12Z,15Z,18Z,21Z)-3-Oxotetracosahexa-6,9,12,15,18,21-enoyl-CoA ⇌ Acetyl-CoA + (4Z,7Z,10Z,13Z,16Z,19Z)-Docosahexaenoyl-CoA | cytoplasm | - | SVEN_RS09860 | -
R02222: steroyl-CoA,hydrogen-donor:oxygen oxidoreductase | 2 H+ + O2 + 2 Ferrocytochrome + Stearoyl-CoA (n-C18:0CoA) ⇌ Octadecenoyl-CoA (n-C18:1CoA) + 2 Ferricytochrome + 2 H2O | cytoplasm | - | SVEN_RS14610 | -
R03814: Linoleoyl-CoA, hydrogen-donor:oxygen oxidoreductase | A + gamma-linolenoyl-CoA(4-) + 2 H2O ⇌ O2 + Reduced + linoleoyl-CoA(4-) | cytoplasm | - | SVEN_RS35940 | -
R07933: rxn07723 | O2 + Reduced + α-linolenoyl-CoA ⇌ A + (6Z,9Z,12Z,15Z)-octadecatetraenoyl-CoA + 2 H2O | cytoplasm | - | SVEN_RS35940 | -

Genes: SVEN_RS35940, SVEN_RS09860, SVEN_RS14610